One subsystem of P. fluorescens SBW25 genome-scale model (Fxe/biomodels), a genome-scale metabolic model of an organism or community that the file does not name: 15 reactions.

reaction | equation | compartment | EC | gene rule | PMID
putative GTP cyclohydrolase I__putative GTP cyclohydrolase I__GTP cyclohydrolase I | GTP + H2O => 7,8-dihydroneopterin 3'-triphosphate + formate | cytoplasm | 3.5.4.16 | - | -
dihydroneopterin triphosphate phosphatase | 7,8-dihydroneopterin 3'-triphosphate + H2O => dihydroneopterin phosphate + diphosphate | cytoplasm | 3.6.1.- | - | -
dihydroneopterin phosphate phosphatase | dihydroneopterin phosphate + H2O => dihydro-neo-pterin + phosphate | cytoplasm | 3.6.1.- | - | -
D-erythro-7,8-dihydroneopterin tri P epimerase | dihydro-neo-pterin <=> dihydro-monapterin | cytoplasm | - | - | -
dihydroneopterin aldolase | dihydro-neo-pterin => 6-hydroxymethyl-dihydropterin + glycolaldehyde | cytoplasm | 4.1.2.25 | - | -
putative aldehyde dehydrogenase__putative aldehyde dehydrogenase__putative aldehyde dehydrogenase__putative aldehyde dehydrogenase__putative aldehyde dehydrogenase__putative aldehyde dehydrogenase__aldehyde dehydrogenase family protein__putative aldehyde dehydrogenase__putative aldehyde dehydrogenase | glycolaldehyde + H2O + NAD+ => glycolate + H+ + NADH | cytoplasm | 1.2.1.21 | - | -
putative 2-amino-4-hydroxy-6-hydroxymethyldihydropteridine pyrophosphokinase__2-amino-4-hydroxy-6-hydroxymethyldihydropteridine pyrophosphokinase | 6-hydroxymethyl-dihydropterin + ATP => 2-amino-4-hydroxy-6-hydroxymethyl-7,8-dihydropteridine diphosphate + AMP | cytoplasm | 2.7.6.3 | - | -
dihydropteroate synthase | 2-amino-4-hydroxy-6-hydroxymethyl-7,8-dihydropteridine diphosphate + p-aminobenzoate => 7,8-dihydropteroate + diphosphate | cytoplasm | 2.5.1.15 | - | -
dihydrofolate:folylpolyglutamate synthetase; dihydrofolate synthetase | 7,8-dihydropteroate + ATP + L-glutamate => 7,8-dihydrofolate + ADP + phosphate | cytoplasm | 6.3.2.12 | - | -
D-erythro-7,8-dihydroneopterin tri P epimerase | 7,8-dihydroneopterin 3'-triphosphate <=> dihydromonapterin-triphosphate | cytoplasm | 5.-.-.- | - | -
dihydropterin triphosphate phosphatase | dihydromonapterin-triphosphate + H2O => dihydromonapterin phosphate + diphosphate | cytoplasm | 3.6.1.- | - | -
dihydropterin phosphate phosphatase | dihydromonapterin phosphate + H2O => dihydro-monapterin + phosphate | cytoplasm | 3.6.1.- | - | -
putative 6-pyruvoyl tetrahydrobiopterin synthase | 7,8-dihydroneopterin 3'-triphosphate => 6-pyruvoyltetrahydropterin + Inorganic triphosphate | cytoplasm | 4.2.3.12 | - | -
para-aminobenzoate synthase component I | chorismate + L-glutamine => 4-amino-4-deoxychorismate + L-glutamate | cytoplasm | 6.3.5.8 | - | -
4-amino-4-deoxychorismate lyase | 4-amino-4-deoxychorismate => p-aminobenzoate + pyruvate | cytoplasm | 4.1.3.38 | - | -

Subsystem: Folate Biosynthesis